# 2-Oxoglutarate Decarboxylation to Succinyl-CoA (SMP0667540)

Organism: Pseudomonas aeruginosa
Category: Metabolite Pathway / Metabolic
Propagated by homology from SMP0002120

## Description
2-oxoglutarate dehydrogenase complex is consisted of oxoglutarate decarboxylase, dihydrolipoyl succinyltransferase and dihydrolipoyl dehydrogenase), which is a rate-limiting enzyme of the citric acid cycle (TCA cycle) in prokaryote. The reaction that catalyzed by 2-oxoglutarate dehydrogenase complex can be generalized as 2-oxoglutarate + coenzyme A + NAD+ → succinyl-CoA + CO2 + NADH. During the OGDHC reaction cycle, 2-oxoglutarate is bound and decarboxylated by E1(o), a thiamin-diphosphate cofactor containing enzyme. The succinyl group is transferred to the lipoyl domain of E2(o) where it is carried to the active site and transferred to coenzyme A, forming succinyl-CoA. During this transfer the lipoyl group is reduced to dihydrolipoyl. The succinyl-CoA is released and the lipoyl domain of E2(o) is oxidized by E3 via transfer of protons to NAD, forming NADH and regenerating the lipoyl group back to lipoyllysine for another cycle. Under aerobic growth conditions the OGDHC not only catalyzes a key reaction in the TCA cycle, it also provides succinyl-CoA for methionine and lysine biosynthesis, the latter pathway also leading to peptidoglycan biosynthesis. The synthesis of the OGDHC is repressed by anaerobiosis and is also subject to glucose repression. It is induced by aerobic growth on acetate. (EcoCyc)